Arginine and proline metabolism in Streptomyces sp. PAMC26508
Subsystem of Path2Models BMID000000142637, a genome-scale metabolic model of Streptomyces sp. PAMC26508. It holds 41 reactions and 47 genes.
The model assigns no subsystems; reactions are grouped by the KEGG pathway of their KEGG reaction, so a group may be only a fragment of its pathway. Arrows are two-way because the pipeline did not curate directions.

reaction | equation | compartment | EC | gene rule | PMID
MNXR32767_i: L-Glutamate:ammonia ligase (ADP-forming) | H(+) + L-glutamine zwitterion + ADP + phosphate <=> NH4(+) + ATP + L-glutamate | intracellular | 6.3.1.2 | F750_1405 or F750_2053 or F750_2063 or F750_2099 or F750_0569 | -
MNXR32818_i: L-glutamate:NAD+ oxidoreductase (deaminating) | H2O + NAD(+) + L-glutamate <=> H(+) + NADH(2-) + NH4(+) + 2-oxoglutarate | intracellular | 1.4.1.2, 1.4.1.3, 1.4.1.4 | F750_2819 or F750_6244 or F750_4484 or F750_1875 or F750_1876 | -
MNXR33333_i: L-Glutamate:NADP+ oxidoreductase (deaminating) | H2O + NADP(+) + L-glutamate <=> H(+) + NH4(+) + 2-oxoglutarate + NADPH | intracellular | 1.4.1.13, 1.4.1.2, 1.4.1.3, 1.4.1.4 | F750_6244 or F750_4484 or F750_1875 or F750_1876 or F750_2819 | -
MNXR32762_i: L-Ornithine:2-oxo-acid aminotransferase | L-ornithinium(1+) + 2-oxoglutarate <=> L-glutamic 5-semialdehyde zwitterion + L-glutamate | intracellular | 2.6.1.13 | F750_4393 or F750_6228 | -
MNXR32297_i: L-Glutamate 5-semialdehyde:NAD+ oxidoreductase | H2O + L-glutamic 5-semialdehyde zwitterion + NAD(+) <=> 2 H(+) + NADH(2-) + L-glutamate | intracellular | 1.5.1.12 | F750_5014 | -
MNXR32746_i: L-Glutamine amidohydrolase | H2O + L-glutamine zwitterion <=> NH4(+) + L-glutamate | intracellular | 1.4.1.13, 1.4.7.1, 3.5.1.2, 3.5.1.38, 4.3.3.6, 6.3.5.4, 6.3.5.5 | F750_0569 or F750_1405 or F750_2053 or F750_2063 or F750_2099 | -
MNXR32068_i: (S)-1-pyrroline-5-carboxylate:NAD+ oxidoreductase | 2 H2O + (S)-1-pyrroline-5-carboxylate + NAD(+) <=> H(+) + NADH(2-) + L-glutamate | intracellular | 1.5.1.-, 1.5.1.12 | F750_5014 | -
MNXR32829_i: (S)-1-pyrroline-5-carboxylate:NADP+ oxidoreductase | 2 H2O + (S)-1-pyrroline-5-carboxylate + NADP(+) <=> H(+) + NADPH + L-glutamate | intracellular | 1.5.1.12 | F750_5014 | -
MNXR30582_i: acetyl-CoA:L-glutamate N-acetyltransferase | H(+) + CoA + N-acetyl-L-glutamate(2-) <=> acetyl-CoA(4-) + L-glutamate | intracellular | 2.1.4.1, 2.3.1.1 | F750_1374 or F750_3239 or F750_6326 | -
MNXR4515_i: acetyl-CoA:putrescine N-acetyltransferase | H(+) + N-acetylputrescinium + CoA <=> putrescine + acetyl-CoA(4-) | intracellular | 2.3.1.57 | F750_2704 or F750_3003 | -
MNXR4892_i: S-adenosylmethioninamine:putrescine 3-aminopropyltransferase | H(+) + spermidine(3+) + 5'-S-methyl-5'-thioadenosine <=> putrescine + S-adenosylmethioninaminium | intracellular | 2.5.1.16 | F750_3394 | -
MNXR4895_i: S-adenosylmethioninamine:spermidine 3-aminopropyltransferase | H(+) + 5'-S-methyl-5'-thioadenosine + spermine(4+) <=> spermidine(3+) + S-adenosylmethioninaminium | intracellular | 2.5.1.16, 2.5.1.22 | F750_3394 | -
MNXR558_i: Agmatine amidinohydrolase | H2O + agmatinium(2+) <=> urea + putrescine | intracellular | 3.5.3.11 | F750_2577 or F750_6322 | -
MNXR6619_i: N-Carbamoylputrescine amidohydrolase | 2 H(+) + N-carbamoylputrescinium(1+) + H2O <=> putrescine + CO(2) + NH4(+) | intracellular | 3.5.1.53 | F750_5887 | -
MNXR5297_i: Urea amidohydrolase | 2 H(+) + urea + H2O <=> CO(2) + 2 NH4(+) | intracellular | 3.5.1.5 | F750_0989 or F750_0990 or F750_0991 or F750_6411 or F750_6412 | -
MNXR55041_i: 4-Guanidinobutanamide amidohydrolase | H2O + 4-guanidiniumylbutanamide(1+) <=> 4-guanidinobutanoic acid zwitterion + NH4(+) | intracellular | 3.5.1.4 | F750_5901 | -
MNXR777_i: L-Arginine iminohydrolase | H2O + L-argininium(1+) <=> NH4(+) + L-citrulline zwitterion | intracellular | 3.5.3.15, 3.5.3.6 | F750_5500 | -
MNXR783_i: L-Citrulline:L-aspartate ligase (AMP-forming) | H(+) + diphosphate(3-) + AMP + (N(omega)-L-arginino)succinate(1-) <=> L-citrulline zwitterion + ATP + L-aspartate(1-) | intracellular | 6.3.4.5 | F750_2711 | -
MNXR3940_i: Carbamoyl-phosphate:L-ornithine carbamoyltransferase | H(+) + L-citrulline zwitterion + phosphate <=> L-ornithinium(1+) + carbamoyl phosphate(2-) | intracellular | 2.1.3.3 | F750_5501 or F750_6933 | -
MNXR780_i: L-Arginine amidinohydrolase | H2O + L-argininium(1+) <=> L-ornithinium(1+) + urea | intracellular | 3.5.3.1 | F750_5974 | -
MNXR33559_i: N2-Acetyl-L-ornithine:L-glutamate N-acetyltransferase | L-ornithinium(1+) + N-acetyl-L-glutamate(2-) <=> N(2)-acetyl-L-ornithine zwitterion + L-glutamate | intracellular | 2.3.1.35 | F750_1374 or F750_6326 | -
MNXR437_i: N2-Acetyl-L-ornithine amidohydrolase | H2O + N(2)-acetyl-L-ornithine zwitterion <=> L-ornithinium(1+) + acetate | intracellular | 3.5.1.14, 3.5.1.16 | F750_1374 or F750_6326 | -
MNXR3985_i: L-ornithine ammonia-lyase (cyclizing; L-proline-forming) | L-ornithinium(1+) <=> L-proline + NH4(+) | intracellular | 4.3.1.12 | F750_6946 | -
MNXR4062_i: L-Proline:NAD+ 5-oxidoreductase | H(+) + H(+) + NADH(2-) + (S)-1-pyrroline-5-carboxylate <=> L-proline + NAD(+) | intracellular | 1.5.1.2, 1.5.99.8 | F750_3195 or F750_5013 | -
MNXR3011_i: trans-4-Hydroxy-L-proline:NAD+ 5-oxidoreductase | H(+) + H(+) + NADH(2-) + 1-pyrroline-3-hydroxy-5-carboxylate <=> NAD(+) + trans-4-hydroxy-L-proline zwitterion | intracellular | 1.5.1.12, 1.5.1.2 | F750_3195 | -
MNXR3012_i: trans-4-Hydroxy-L-proline:NADP+ 5-oxidoreductase | H(+) + H(+) + NADPH + 1-pyrroline-3-hydroxy-5-carboxylate <=> NADP(+) + trans-4-hydroxy-L-proline zwitterion | intracellular | 1.5.1.12, 1.5.1.2 | F750_3195 | -
MNXR59472_i: trans-4-Hydroxy-L-proline:(acceptor) oxidoreductase | H(+) + FADH2 + 1-pyrroline-3-hydroxy-5-carboxylate <=> trans-4-hydroxy-L-proline zwitterion + FAD | intracellular | 1.5.-.-, 1.5.1.12, 1.5.99.8 | F750_3195 | -
MNXR571_i: N-acetyl-L-glutamate-5-semialdehyde:NADP+ 5-oxidoreductase (phosphrylating) | H(+) + N-acetyl-L-gamma-glutamyl phosphate(3-) + NADPH <=> 2-acetamido-5-oxopentanoate + NADP(+) + phosphate | intracellular | 1.2.1.38 | F750_1375 or F750_6904 | -
MNXR55820_i: L-Proline:NADP+ 5-oxidoreductase | 2 H(+) + (S)-1-pyrroline-5-carboxylate + NADPH <=> L-proline + NADP(+) | intracellular | 1.5.1.2 | F750_3195 or F750_5013 | -
MNXR26535_i: L-1-Pyrroline-3-hydroxy-5-carboxylate:NADP+ oxidoreductase | 2 H2O + NADP(+) + 1-pyrroline-3-hydroxy-5-carboxylate <=> H(+) + 4-hydroxy-L-glutamate(1-) + NADPH | intracellular | 1.5.1.12 | F750_5014 | -
MNXR26532_i: L-1-Pyrroline-3-hydroxy-5-carboxylate:NAD+ oxidoreductase | 2 H2O + NAD(+) + 1-pyrroline-3-hydroxy-5-carboxylate <=> H(+) + NADH(2-) + 4-hydroxy-L-glutamate(1-) | intracellular | 1.5.1.-, 1.5.1.12 | F750_5014 | -
MNXR54919_i: L-erythro-4-Hydroxyglutamate:NAD+ oxidoreductase | H2O + L-4-hydroxyglutamate semialdehyde + NAD(+) <=> 2 H(+) + NADH(2-) + 4-hydroxy-L-glutamate(1-) | intracellular | 1.5.1.12, 1.5.99.8 | F750_5014 or F750_5013 | -
MNXR2454_i: L-glutamate-5-semialdehyde:NADP+ 5-oxidoreductase (phosphorylating) | H(+) + L-gamma-glutamyl phosphate(2-) + NADPH <=> L-glutamic 5-semialdehyde zwitterion + NADP(+) + phosphate | intracellular | 1.2.1.41 | F750_2406 | -
MNXR7577_i: L-Arginine,NADPH:oxygen oxidoreductase (nitric-oxide-forming) | 4 H2O + 2 L-citrulline zwitterion + 2 nitric oxide + 3 NADP(+) <=> H(+) + 4 dioxygen + 3 NADPH + 2 L-argininium(1+) | intracellular | 1.14.13.165, 1.14.13.39 | F750_5500 | -
MNXR782_i: 2-(Nomega-L-arginino)succinate arginine-lyase (fumarate-forming) | L-argininium(1+) + fumarate(2-) <=> (N(omega)-L-arginino)succinate(1-) | intracellular | 4.3.2.1 | F750_1369 | -
MNXR56693_i: L-proline:(acceptor) oxidoreductase | H(+) + AH2 + (S)-1-pyrroline-5-carboxylate <=> L-proline + an oxidized electron acceptor | intracellular | 1.5.99.8 | F750_5013 or F750_3195 | -
MNXR59113_i: R00135 | H2O + a peptide <=> L-proline + a peptide | intracellular | 3.4.11.5 | F750_4072 or F750_5856 | -
MNXR6538_i: N-Acetylputrescine acetylhydrolase | putrescine + acetate <=> N-acetylputrescinium + H2O | intracellular | 3.5.1.62 | F750_2704 or F750_3003 | -
MNXR32778_i: ATP:L-glutamate 5-phosphotransferase | ATP + L-glutamate <=> L-gamma-glutamyl phosphate(2-) + ADP | intracellular | 2.7.2.11 | F750_2408 | -
MNXR382_i: ATP:N-acetyl-L-glutamate 5-phosphotransferase | ATP + N-acetyl-L-glutamate(2-) <=> N-acetyl-L-gamma-glutamyl phosphate(3-) + ADP | intracellular | 2.7.2.8 | F750_1373 or F750_6905 | -
MNXR56317_i: D-4-Hydroxy-2-oxoglutarate glyoxylate-lyase | pyruvate + glyoxylate <=> D-4-hydroxy-2-oxoglutarate | intracellular | 4.1.1.3, 4.1.2.14, 4.1.3.16 | F750_0915 or F750_2164 | -